KBase model GCF_000018945.1: Phenylalanine, tyrosine and tryptophan biosynthesis
Organism: Thermotoga neapolitana DSM 4359
18 reactions and 14 genes.
The model file names no subsystems; reactions are grouped by the subsystem or pathway that their identifiers have in BiGG, VMH, KEGG or MetaCyc, so a group may be only a fragment of its pathway.

1. ATP:shikimate 3-phosphotransferase, EC 2.7.1.71
   ATP + Shikimate <=> ADP + H+ + 3-phosphoshikimate  (cytosol)
   Genes: CTN_RS01585

2. Phosphoenolpyruvate:3-phosphoshikimate 5-O-(1-carboxyvinyl)-transferase, EC 2.5.1.19
   Phosphoenolpyruvate + 3-phosphoshikimate <=> Phosphate + 5-O--1-Carboxyvinyl-3-phosphoshikimate  (cytosol)
   Genes: CTN_RS01600

3. 5-O-(1-Carboxyvinyl)-3-phosphoshikimate phosphate-lyase (chorismate-forming), EC 4.2.3.5
   5-O--1-Carboxyvinyl-3-phosphoshikimate => Phosphate + Chorismate  (cytosol)
   Genes: CTN_RS01590

4. Chorismate pyruvate-lyase (amino-accepting), EC 4.1.3.27
   L-Glutamine + Chorismate => Pyruvate + L-Glutamate + H+ + Anthranilate  (cytosol)
   Genes: CTN_RS02765 and CTN_RS02760

5. N-(5-Phospho-D-ribosyl)anthranilate:pyrophosphate phosphoribosyl-transferase, EC 2.4.2.18
   Anthranilate + PRPP => PPi + H+ + N-5-phosphoribosyl-anthranilate  (cytosol)
   Genes: CTN_RS02765

6. N-(5-Phospho-beta-D-ribosyl)anthranilate ketol-isomerase, EC 5.3.1.24
   N-5-phosphoribosyl-anthranilate <=> 1-(2-carboxyphenylamino)-1-deoxyribulose 5-phosphate  (cytosol)
   Genes: CTN_RS02775

7. 1-(2-Carboxyphenylamino)-1-deoxy-D-ribulose-5-phosphate carboxy-lyase(cyclizing), EC 4.1.1.48
   H+ + 1-(2-carboxyphenylamino)-1-deoxyribulose 5-phosphate => H2O + CO2 + Indoleglycerol phosphate  (cytosol)
   Genes: CTN_RS02770

8. (1S,2R)-1-C-(indol-3-yl)glycerol 3-phosphate D-glyceraldehyde-3-phosphate-lyase, EC 4.1.2.8, 4.2.1.20
   Indoleglycerol phosphate <=> Glyceraldehyde3-phosphate + indol  (cytosol)
   Genes: CTN_RS02780 and CTN_RS02785

9. L-serine hydro-lyase (adding indole; L-tryptophan-forming), EC 4.2.1.122, 4.2.1.20
   L-Serine + indol => H2O + L-Tryptophan  (cytosol)
   Genes: CTN_RS02780 and CTN_RS02785

10. chorismate pyruvate-lyase (amino-accepting; anthranilate-forming), EC 4.1.3.27
   NH3 + Chorismate => H2O + Pyruvate + H+ + Anthranilate  (cytosol)
   Genes: CTN_RS02765 and CTN_RS02760

11. Chorismate pyruvatemutase, EC 5.4.99.5
   Chorismate => Prephenate  (cytosol)

12. Prephenate:NAD+ oxidoreductase(decarboxylating), EC 1.3.1.12
   NAD + Prephenate => NADH + CO2 + p-hydroxyphenylpyruvate  (cytosol)
   Genes: CTN_RS01605

13. Prephenate:NADP+ oxidoreductase(decarboxylating), EC 1.3.1.13
   NADP + Prephenate => NADPH + CO2 + p-hydroxyphenylpyruvate  (cytosol)
   Genes: CTN_RS01605

14. prephenate hydro-lyase (decarboxylating; phenylpyruvate-forming), EC 4.2.1.51, 4.2.1.91
   H+ + Prephenate => H2O + CO2 + Phenylpyruvate  (cytosol)
   Genes: CTN_RS02690

15. Shikimate:NADP+ 3-oxidoreductase, EC 1.1.1.25, 1.1.1.282
   NADP + Shikimate <=> NADPH + H+ + 3-Dehydroshikimate  (cytosol)
   Genes: CTN_RS01595

16. Phosphoenolpyruvate:D-erythrose-4-phosphate C-(1-carboxyvinyl)transferase (phosphate hydrolysing, 2-carboxy-2-oxoethyl-forming), EC 2.5.1.54, 4.1.2.15
   H2O + Phosphoenolpyruvate + D-Erythrose4-phosphate => Phosphate + DAHP  (cytosol)
   Genes: CTN_RS01610

17. 2-Dehydro-3-deoxy-D-arabino-heptonate 7-phosphate phosphate-lyase (cyclyzing), EC 4.2.3.4
   DAHP => Phosphate + 5-Dehydroquinate  (cytosol)
   Genes: CTN_RS01585

18. 3-Dehydroquinate hydro-lyase, EC 4.2.1.10
   5-Dehydroquinate => H2O + 3-Dehydroshikimate  (cytosol)
   Genes: CTN_RS01580

Genes: CTN_RS02780, CTN_RS02785, CTN_RS01585, CTN_RS01605, CTN_RS02765, CTN_RS02760, CTN_RS01595, CTN_RS02690, CTN_RS01590, CTN_RS02775, CTN_RS01600, CTN_RS01580, CTN_RS01610, CTN_RS02770